One subsystem of Haemophilus influenzae Rd KW20 (ModelSEED/ProjectNotebooks), a genome-scale metabolic model of Haemophilus influenzae Rd KW20: 12 reactions and 10 genes.
The model file names no subsystems; reactions are grouped by the subsystem or pathway that their identifiers have in BiGG, VMH, KEGG or MetaCyc, so a group may be only a fragment of its pathway.

1. O-Succinyl-L-homoserine succinate-lyase (adding cysteine), EC 2.5.1.48, 4.3.1.-
   O-Succinyl-L-homoserine + H2O -> 2-Oxobutyrate + NH3 + H+ + Succinate  (cytosol)
   Genes: peg_85

2. S-Adenosyl-L-homocysteine homocysteinylribohydrolase, EC 3.2.2.9
   S-Adenosyl-homocysteine + H2O <-> S-Ribosylhomocysteine + Adenine  (cytosol)
   Genes: peg_1162

3. Methylthioadenosine methylthioribohydrolase, EC 3.2.2.16, 3.2.2.9
   5-Methylthioadenosine + H2O <-> 5-Methylthio-D-ribose + Adenine  (cytosol)
   Genes: peg_1162

4. 5-Methyltetrahydropteroyltri-L-glutamate:L-homocysteine, EC 2.1.1.14
   5-Methyltetrahydropteroyltri-L-glutamate + Homocysteine <-> Tetrahydropteroyltri-L-glutamate + L-Methionine  (cytosol)
   Genes: peg_1615

5. L-methionine:oxidized-thioredoxin S-oxidoreductase, EC 1.8.4.13, 1.8.4.14
   H2O + trdox + L-Methionine <-> trdrd + L-Methionine S-oxide  (cytosol)
   Genes: peg_1388

6. ATP:L-methione S-adenosyltransferase, EC 2.5.1.6
   H2O + ATP + L-Methionine -> S-Adenosyl-L-methionine + Phosphate + PPi  (cytosol)
   Genes: peg_1123

7. 5-Methyltetrahydrofolate:L-homocysteine S-methyltransferase, EC 2.1.1.13
   5-Methyltetrahydrofolate + Homocysteine <-> Tetrahydrofolate + L-Methionine  (cytosol)
   Genes: GAP

8. serine O-acetyltransferase, EC 2.3.1.30
   Acetyl-CoA + L-Serine -> CoA + O-Acetyl-L-serine  (cytosol)
   Genes: peg_575

9. O3-Acetyl-L-serine acetate-lyase (adding hydrogen sulfide), EC 2.5.1.47, 2.5.1.65
   H2S + O-Acetyl-L-serine -> H+ + Acetate + L-Cysteine  (cytosol)
   Genes: peg_1060

10. O-Acetyl-L-homoserine succinate-lyase (adding cysteine), EC 2.5.1.48
   O-Acetyl-L-homoserine + L-Cysteine <-> H+ + Cystathionine + Acetate  (cytosol)
   Genes: peg_85

11. L-Cysteine L-homocysteine-lyase (deaminating), EC 4.1.99.1, 4.4.1.1, 4.4.1.28
   H2O + L-Cysteine -> H2S + NH3 + Pyruvate  (cytosol)
   Genes: peg_116

12. Acetyl-CoA:L-homoserine O-acetyltransferase, EC 2.3.1.31
   Acetyl-CoA + L-Homoserine -> CoA + O-Acetyl-L-homoserine  (cytosol)
   Genes: peg_1208

Genes: peg_116, peg_85, peg_1388, peg_1162, peg_1123, peg_1615, peg_575, GAP, peg_1208, peg_1060

Subsystem: Cysteine and methionine metabolism